A KEGG organism pathway
Organism: Enterobacter adelaidei (Prokaryotes > Bacteria > Enterobacteria > Enterobacter)
The steps and any description are KEGG's general ones. This genome's genes are matched to them by orthology.
Only part of this genome's gene assignments is listed here. (part 1 of 2)

Reaction sequence 1
(1) beta-D-Glucose 6-phosphate <=> D-Glucono-1,5-lactone 6-phosphate. beta-D-Glucose 6-phosphate + NADP+ <=> D-Glucono-1,5-lactone 6-phosphate + NADPH + H+ (R02736, EC 1.1.1.363, 1.1.1.49). Catalysed by glucose-6-phosphate 1-dehydrogenase: zwf (AAHF05_13160). Alternatively: beta-D-Glucose 6-phosphate + NAD+ <=> D-Glucono-1,5-lactone 6-phosphate + NADH + H+ (R10907, EC 1.1.1.363). Catalysed by glucose-6-phosphate 1-dehydrogenase: zwf.
(2) D-Glucono-1,5-lactone 6-phosphate <=> 6-Phospho-D-gluconate. D-Glucono-1,5-lactone 6-phosphate + H2O <=> 6-Phospho-D-gluconate (R02035, EC 3.1.1.31). Catalysed by 6-phosphogluconolactonase: AAHF05_02380, pgl (AAHF05_06380).
(3) 6-Phospho-D-gluconate <=> D-Ribulose 5-phosphate. 6-Phospho-D-gluconate + NADP+ <=> D-Ribulose 5-phosphate + CO2 + NADPH + H+ (R01528, EC 1.1.1.44). Catalysed by 6-phosphogluconate dehydrogenase: gndA (AAHF05_14360). Alternatively: 6-Phospho-D-gluconate + NAD+ <=> D-Ribulose 5-phosphate + CO2 + NADH + H+ (R10221, EC 1.1.1.343). Catalysed by 6-phosphogluconate dehydrogenase: gndA.
(4) D-Ribulose 5-phosphate <=> D-Xylulose 5-phosphate (R01529, EC 5.1.3.1). Catalysed by ribulose-phosphate 3-epimerase: rpe (AAHF05_20795).
(5) From the product of step 3: D-Ribulose 5-phosphate <=> D-Ribose 5-phosphate. D-Ribose 5-phosphate <=> D-Ribulose 5-phosphate (R01056, EC 5.3.1.6). Catalysed by ribose 5-phosphate isomerase A: rpiA (AAHF05_18560).
(6) D-Ribose 5-phosphate + D-Xylulose 5-phosphate <=> Sedoheptulose 7-phosphate + D-Glyceraldehyde 3-phosphate. Sedoheptulose 7-phosphate + D-Glyceraldehyde 3-phosphate <=> D-Ribose 5-phosphate + D-Xylulose 5-phosphate (R01641, EC 2.2.1.1). Catalysed by transketolase: AAHF05_13615, AAHF05_13620, AAHF05_15365, AAHF05_15370, tkt (AAHF05_16280), tkt (AAHF05_18600).
(7) Sedoheptulose 7-phosphate + D-Glyceraldehyde 3-phosphate <=> D-Erythrose 4-phosphate + D-Fructose 6-phosphate (R08575, EC 2.2.1.2). Catalysed by transaldolase: tal (AAHF05_03225), tal (AAHF05_16275).
(8) D-Erythrose 4-phosphate + D-Xylulose 5-phosphate <=> D-Fructose 6-phosphate + D-Glyceraldehyde 3-phosphate. D-Fructose 6-phosphate + D-Glyceraldehyde 3-phosphate <=> D-Erythrose 4-phosphate + D-Xylulose 5-phosphate (R01067, EC 2.2.1.1). Catalysed by transketolase: AAHF05_13615, AAHF05_13620, AAHF05_15365, AAHF05_15370, tkt.
(9) D-Fructose 6-phosphate <=> alpha-D-Glucose 6-phosphate. alpha-D-Glucose 6-phosphate <=> D-Fructose 6-phosphate (R13199, EC 5.3.1.9). Catalysed by glucose-6-phosphate isomerase: pgi (AAHF05_01275); glucose-6-phosphate isomerase, archaeal: AAHF05_03300, AAHF05_03305.
(10) alpha-D-Glucose 6-phosphate <=> beta-D-Glucose 6-phosphate (R02739, EC 5.1.3.15, 5.3.1.9). Catalysed by glucose-6-phosphate 1-epimerase: AAHF05_08940; glucose-6-phosphate isomerase: pgi; glucose-6-phosphate isomerase, archaeal: AAHF05_03300, AAHF05_03305.

Reaction sequence 2
(1) Phenylacetic acid <=> Phenylacetyl-CoA. ATP + Phenylacetic acid + CoA <=> AMP + Diphosphate + Phenylacetyl-CoA (R02539, EC 6.2.1.30). Catalysed by phenylacetate-CoA ligase: paaK (AAHF05_10380).
(2) Phenylacetyl-CoA <=> 2-(1,2-Epoxy-1,2-dihydrophenyl)acetyl-CoA. Phenylacetyl-CoA + Oxygen + NADPH + H+ <=> 2-(1,2-Epoxy-1,2-dihydrophenyl)acetyl-CoA + H2O + NADP+ (R09838, EC 1.14.13.149). Catalysed by ring-1,2-phenylacetyl-CoA epoxidase subunit PaaA: paaA (AAHF05_10330); ring-1,2-phenylacetyl-CoA epoxidase subunit PaaB: paaB (AAHF05_10335); ring-1,2-phenylacetyl-CoA epoxidase subunit PaaC: paaC (AAHF05_10340); ring-1,2-phenylacetyl-CoA epoxidase subunit PaaD: paaD (AAHF05_10345); ring-1,2-phenylacetyl-CoA epoxidase subunit PaaE: paaE (AAHF05_10350).
(3) 2-(1,2-Epoxy-1,2-dihydrophenyl)acetyl-CoA <=> 2-Oxepin-2(3H)-ylideneacetyl-CoA (R09837, EC 5.3.3.18). Catalysed by 2-(1,2-epoxy-1,2-dihydrophenyl)acetyl-CoA isomerase: paaG (AAHF05_10360).
(4) 2-Oxepin-2(3H)-ylideneacetyl-CoA <=> 3-Oxo-5,6-dehydrosuberyl-CoA semialdehyde. 2-Oxepin-2(3H)-ylideneacetyl-CoA + H2O <=> 3-Oxo-5,6-dehydrosuberyl-CoA semialdehyde (R09836, EC 3.3.2.12). Catalysed by oxepin-CoA hydrolase / 3-oxo-5,6-dehydrosuberyl-CoA semialdehyde dehydrogenase: paaZ (AAHF05_10325).
(5) 3-Oxo-5,6-dehydrosuberyl-CoA semialdehyde <=> 3-Oxo-5,6-dehydrosuberyl-CoA. 3-Oxo-5,6-dehydrosuberyl-CoA semialdehyde + NADP+ + H2O <=> 3-Oxo-5,6-dehydrosuberyl-CoA + NADPH + H+ (R09820, EC 1.2.1.91). Catalysed by oxepin-CoA hydrolase / 3-oxo-5,6-dehydrosuberyl-CoA semialdehyde dehydrogenase: paaZ.
(6) 3-Oxo-5,6-dehydrosuberyl-CoA <=> 5-Carboxy-2-pentenoyl-CoA. 3-Oxo-5,6-dehydrosuberyl-CoA + CoA <=> 5-Carboxy-2-pentenoyl-CoA + Acetyl-CoA (R09839, EC 2.3.1.223). Catalysed by 3-oxo-5,6-didehydrosuberyl-CoA/3-oxoadipyl-CoA thiolase: pcaF (AAHF05_10375); 2-(1,2-epoxy-1,2-dihydrophenyl)acetyl-CoA isomerase: paaG.
(7) 5-Carboxy-2-pentenoyl-CoA <=> (3S)-3-Hydroxyadipyl-CoA. 5-Carboxy-2-pentenoyl-CoA + H2O <=> (3S)-3-Hydroxyadipyl-CoA (R06942, EC 4.2.1.17). Catalysed by enoyl-CoA hydratase: paaF (AAHF05_10355); 3-hydroxyacyl-CoA dehydrogenase / enoyl-CoA hydratase / 3-hydroxybutyryl-CoA epimerase: fadJ (AAHF05_15580); 3-hydroxyacyl-CoA dehydrogenase / enoyl-CoA hydratase / 3-hydroxybutyryl-CoA epimerase / enoyl-CoA isomerase: fadB (AAHF05_21340).
(8) (3S)-3-Hydroxyadipyl-CoA <=> 3-Oxoadipyl-CoA. (3S)-3-Hydroxyadipyl-CoA + NAD+ <=> 3-Oxoadipyl-CoA + NADH + H+ (R06941, EC 1.1.1.157, 1.1.1.35). Catalysed by 3-hydroxybutyryl-CoA dehydrogenase: paaH (AAHF05_10365); 3-hydroxyacyl-CoA dehydrogenase / enoyl-CoA hydratase / 3-hydroxybutyryl-CoA epimerase: fadJ; 3-hydroxyacyl-CoA dehydrogenase / enoyl-CoA hydratase / 3-hydroxybutyryl-CoA epimerase / enoyl-CoA isomerase: fadB.
(9) 3-Oxoadipyl-CoA <=> Succinyl-CoA. Succinyl-CoA + Acetyl-CoA <=> CoA + 3-Oxoadipyl-CoA (R00829, EC 2.3.1.16, 2.3.1.174). Catalysed by acetyl-CoA acyltransferase: fadI (AAHF05_15585), fadA (AAHF05_21345); 3-oxo-5,6-didehydrosuberyl-CoA/3-oxoadipyl-CoA thiolase: pcaF.

Reaction sequence 3
(1) 3,4-Dihydroxyphenylacetate <=> 2-Hydroxy-5-carboxymethylmuconate semialdehyde. 3,4-Dihydroxyphenylacetate + Oxygen <=> 2-Hydroxy-5-carboxymethylmuconate semialdehyde (R03303, EC 1.13.11.15). Catalysed by 3,4-dihydroxyphenylacetate 2,3-dioxygenase: hpaD (AAHF05_02845).
(2) 2-Hydroxy-5-carboxymethylmuconate semialdehyde <=> 5-Carboxymethyl-2-hydroxymuconate. 2-Hydroxy-5-carboxymethylmuconate semialdehyde + NAD+ + H2O <=> 5-Carboxymethyl-2-hydroxymuconate + NADH + H+ (R04418, EC 1.2.1.60). Catalysed by 5-carboxymethyl-2-hydroxymuconic-semialdehyde dehydrogenase: hpaE (AAHF05_02850).
(3) 5-Carboxymethyl-2-hydroxymuconate <=> 5-Carboxy-2-oxohept-3-enedioate (R04379, EC 5.3.3.10). Catalysed by 5-carboxymethyl-2-hydroxymuconate isomerase: AAHF05_02840.
(4) 5-Carboxy-2-oxohept-3-enedioate <=> 2-Hydroxyhepta-2,4-dienedioate. 5-Carboxy-2-oxohept-3-enedioate <=> 2-Hydroxyhepta-2,4-dienedioate + CO2 (R04380, EC 4.1.1.68). Catalysed by 5-oxopent-3-ene-1,2,5-tricarboxylate decarboxylase / 2-hydroxyhepta-2,4-diene-1,7-dioate isomerase: hpaG (AAHF05_02855).
(5) 2-Hydroxyhepta-2,4-dienedioate <=> 2-Oxohept-3-enedioate. 2-Oxohept-3-enedioate <=> 2-Hydroxyhepta-2,4-dienedioate (R04134, EC 5.3.3.-). Catalysed by 5-oxopent-3-ene-1,2,5-tricarboxylate decarboxylase / 2-hydroxyhepta-2,4-diene-1,7-dioate isomerase: hpaG.

Reaction sequence 4
(1) Ascorbate <=> L-Ascorbate 6-phosphate. Protein N(pi)-phospho-L-histidine + Ascorbate <=> Protein histidine + L-Ascorbate 6-phosphate (R07671, EC 2.7.1.194). Catalysed by ascorbate PTS system EIIA or EIIAB component: ulaC (AAHF05_02140), AAHF05_15385; ascorbate PTS system EIIB component: ulaB (AAHF05_02135), AAHF05_15380.
(2) L-Ascorbate 6-phosphate <=> 3-Dehydro-L-gulonate 6-phosphate. L-Ascorbate 6-phosphate + H2O <=> 3-Dehydro-L-gulonate 6-phosphate (R07677, EC 3.1.1.-). Catalysed by L-ascorbate 6-phosphate lactonase: ulaG (AAHF05_02125).
(3) 3-Dehydro-L-gulonate 6-phosphate <=> L-Xylulose 5-phosphate. 3-Dehydro-L-gulonate 6-phosphate + H+ <=> L-Xylulose 5-phosphate + CO2 (R07125, EC 4.1.1.85). Catalysed by 3-dehydro-L-gulonate-6-phosphate decarboxylase: ulaD (AAHF05_00800), ulaD (AAHF05_02145).
(4) L-Xylulose 5-phosphate <=> L-Ribulose 5-phosphate. L-Ribulose 5-phosphate <=> L-Xylulose 5-phosphate (R03244, EC 5.1.3.22). Catalysed by L-ribulose-5-phosphate 3-epimerase: AAHF05_00795, AAHF05_02150.
(5) L-Ribulose 5-phosphate <=> D-Xylulose 5-phosphate (R05850, EC 5.1.3.4). Catalysed by L-ribulose-5-phosphate 4-epimerase: araD (AAHF05_00790), AAHF05_02155, araD (AAHF05_03425).

Reaction sequence 5
(1) D-Galacturonate <=> D-Tagaturonate (R01983, EC 5.3.1.12). Catalysed by glucuronate isomerase: uxaC (AAHF05_19525).
(2) D-Tagaturonate <=> D-Altronate. D-Altronate + NAD+ <=> D-Tagaturonate + NADH + H+ (R02555, EC 1.1.1.58). Catalysed by tagaturonate reductase: AAHF05_11015.
(3) D-Altronate <=> 2-Dehydro-3-deoxy-D-gluconate. D-Altronate <=> 2-Dehydro-3-deoxy-D-gluconate + H2O (R01540, EC 4.2.1.7). Catalysed by altronate hydrolase: AAHF05_19520.
(4) 2-Dehydro-3-deoxy-D-gluconate <=> 2-Dehydro-3-deoxy-6-phospho-D-gluconate. ATP + 2-Dehydro-3-deoxy-D-gluconate <=> ADP + 2-Dehydro-3-deoxy-6-phospho-D-gluconate (R01541, EC 2.7.1.45). Catalysed by 2-dehydro-3-deoxygluconokinase: AAHF05_00955, AAHF05_21215.
(5) 2-Dehydro-3-deoxy-6-phospho-D-gluconate <=> Pyruvate + D-Glyceraldehyde 3-phosphate. 2-Dehydro-3-deoxy-6-phospho-D-gluconate <=> D-Glyceraldehyde 3-phosphate + Pyruvate (R05605, EC 4.1.2.14). Catalysed by 2-dehydro-3-deoxyphosphogluconate aldolase / (4S)-4-hydroxy-2-oxoglutarate aldolase: kdgA (AAHF05_13150).

Reaction sequence 6
(1) Sulfate <=> Adenylyl sulfate. ATP + Sulfate <=> Diphosphate + Adenylyl sulfate (R00529, EC 2.7.7.4). Catalysed by sulfate adenylyltransferase subunit 1: cysN (AAHF05_17990); sulfate adenylyltransferase subunit 2: cysD (AAHF05_17995).
(2) Adenylyl sulfate <=> 3'-Phosphoadenylyl sulfate. ATP + Adenylyl sulfate <=> ADP + 3'-Phosphoadenylyl sulfate (R00509, EC 2.7.1.25). Catalysed by adenylylsulfate kinase: cysC (AAHF05_17985).
(3) 3'-Phosphoadenylyl sulfate <=> Sulfite. Thioredoxin + 3'-Phosphoadenylyl sulfate <=> Thioredoxin disulfide + Sulfite + Adenosine 3',5'-bisphosphate (R02021, EC 1.8.4.8). Catalysed by phosphoadenosine phosphosulfate reductase: cysH (AAHF05_18010).
(4) Sulfite <=> Hydrogen sulfide. Hydrogen sulfide + 3 NADP+ + 3 H2O <=> Sulfite + 3 NADPH + 3 H+ (R00858, EC 1.8.1.2). Catalysed by sulfite reductase (NADPH) flavoprotein alpha-component: cysJ (AAHF05_18020); sulfite reductase (NADPH) hemoprotein beta-component: cysI (AAHF05_18015).

Reaction sequence 7
(1) Nitrate <=> Nitrite. Nitrite + Acceptor + H2O <=> Nitrate + Reduced acceptor (R00798, EC 1.7.99.-). Catalysed by nitrate reductase / nitrite oxidoreductase, alpha subunit: AAHF05_12440; nitrate reductase / nitrite oxidoreductase, beta subunit: narH (AAHF05_12435); nitrate reductase gamma subunit: narI (AAHF05_12425). Alternatively: Nitrate + Hydroquinone <=> Nitrite + Quinone + H2O (R09497, EC 1.7.5.1). Catalysed by nitrate reductase / nitrite oxidoreductase, alpha subunit: AAHF05_12440; nitrate reductase / nitrite oxidoreductase, beta subunit: narH; nitrate reductase gamma subunit: narI.
(2) Nitrite <=> Ammonia. Ammonia + 3 NAD+ + 2 H2O <=> Nitrite + 3 NADH + 3 H+ (R00787, EC 1.7.1.15). Catalysed by nitrite reductase (NADH) large subunit: nirB (AAHF05_20765); nitrite reductase (NADH) small subunit: nirD (AAHF05_20770).

Reaction sequence 8
(1) Acetyl-CoA <=> Acetyl phosphate. Acetyl-CoA + Orthophosphate <=> CoA + Acetyl phosphate (R00230, EC 2.3.1.8). Catalysed by phosphate acetyltransferase: pta (AAHF05_15360).
(2) Acetyl phosphate <=> Acetate. ATP + Acetate <=> ADP + Acetyl phosphate (R00315, EC 2.7.2.1). Catalysed by acetate kinase: ackA (AAHF05_15355).

Reaction sequence 9
(1) Phosphoenolpyruvate + CO2 <=> Oxaloacetate. Orthophosphate + Oxaloacetate <=> H2O + Phosphoenolpyruvate + CO2 (R00345, EC 4.1.1.31). Catalysed by phosphoenolpyruvate carboxylase: ppc (AAHF05_21805).
(2) Oxaloacetate <=> (S)-Malate. (S)-Malate + NAD+ <=> Oxaloacetate + NADH + H+ (R00342, EC 1.1.1.37). Catalysed by malate dehydrogenase: mdh (AAHF05_20170).

Reaction sequence 10 (genes listed for only part of it)
(1) Acetyl-CoA <=> Pyruvate. 2 Reduced ferredoxin + Acetyl-CoA + CO2 + 2 H+ <=> 2 Oxidized ferredoxin + Pyruvate + CoA (R01196, EC 1.2.7.1). Catalysed by pyruvate-ferredoxin/flavodoxin oxidoreductase: nifJ (AAHF05_11840). Alternatively: Pyruvate + CoA + Oxidized flavodoxin <=> Acetyl-CoA + CO2 + Reduced flavodoxin (R10866, EC 1.2.8.1). Catalysed by pyruvate-ferredoxin/flavodoxin oxidoreductase: nifJ.
(2) Pyruvate <=> Phosphoenolpyruvate. ATP + Pyruvate + H2O <=> AMP + Phosphoenolpyruvate + Orthophosphate (R00199, EC 2.7.9.2). Catalysed by pyruvate, water dikinase: ppsA (AAHF05_09330).
(3) Phosphoenolpyruvate <=> Oxaloacetate. Reaction R00345 (ppc), as in step 1 of reaction sequence 9.
(4) Oxaloacetate <=> (S)-Malate. Reaction R00342 (mdh), as in step 2 of reaction sequence 9.
(5) (S)-Malate <=> Fumarate. (S)-Malate <=> Fumarate + H2O (R01082, EC 4.2.1.2). Catalysed by fumarate hydratase D: fumD (AAHF05_09480); fumarate hydratase, class I: AAHF05_07625, fumA (AAHF05_09785), fumA (AAHF05_13860); fumarate hydratase, class II: fumC (AAHF05_09790).
(6) Fumarate <=> Succinate. Quinone + Succinate <=> Hydroquinone + Fumarate (R02164, EC 1.3.5.1). Catalysed by succinate dehydrogenase flavoprotein subunit: sdhA (AAHF05_06150); succinate dehydrogenase iron-sulfur subunit: sdhB (AAHF05_06155); succinate dehydrogenase cytochrome b subunit: sdhC (AAHF05_06140); succinate dehydrogenase membrane anchor subunit: sdhD (AAHF05_06145); succinate dehydrogenase flavoprotein subunit: frdA (AAHF05_01965); succinate dehydrogenase iron-sulfur subunit: frdB (AAHF05_01960); succinate dehydrogenase subunit C: frdC (AAHF05_01955); succinate dehydrogenase subunit D: frdD (AAHF05_01950). Alternatively: Succinate + NAD+ <=> Fumarate + NADH + H+ (R00402, EC 1.3.1.6). Catalysed by fumarate reductase (NADH): AAHF05_13850.
(7) Succinate <=> Succinyl-CoA. ATP + Succinate + CoA <=> ADP + Orthophosphate + Succinyl-CoA (R00405, EC 6.2.1.5). Catalysed by succinyl-CoA synthetase alpha subunit: sucD (AAHF05_06175); succinyl-CoA synthetase beta subunit: sucC (AAHF05_06170).
(8) Succinyl-CoA <=> 2-Oxoglutarate. Reaction R01197.
(9) 2-Oxoglutarate <=> Isocitrate. Isocitrate + NADP+ <=> 2-Oxoglutarate + CO2 + NADPH + H+ (R00267, EC 1.1.1.42). Catalysed by isocitrate dehydrogenase: icd (AAHF05_08835).
(10) Isocitrate <=> cis-Aconitate. Isocitrate <=> cis-Aconitate + H2O (R01900, EC 4.2.1.3). Catalysed by aconitate hydratase 2 / 2-methylisocitrate dehydratase: acnB (AAHF05_03735); aconitate hydratase A / 2-methylisocitrate dehydratase: acnA (AAHF05_12135).
(11) cis-Aconitate <=> Citrate. Citrate <=> cis-Aconitate + H2O (R01325, EC 4.2.1.3). Catalysed by aconitate hydratase 2 / 2-methylisocitrate dehydratase: acnB; aconitate hydratase A / 2-methylisocitrate dehydratase: acnA.
(12) Citrate <=> (3S)-Citryl-CoA. Reaction R01322.
(13) (3S)-Citryl-CoA <=> Oxaloacetate + Acetyl-CoA. Reaction R00354.

Reaction sequence 11 (genes listed for only part of it)
(1) CO2 + D-Ribulose 1,5-bisphosphate <=> 3-Phospho-D-glycerate. Reaction R00024.
(2) 3-Phospho-D-glycerate <=> 3-Phospho-D-glyceroyl phosphate. ATP + 3-Phospho-D-glycerate <=> ADP + 3-Phospho-D-glyceroyl phosphate (R01512, EC 2.7.2.3). Catalysed by phosphoglycerate kinase: pgk (AAHF05_18590).
(3) 3-Phospho-D-glyceroyl phosphate <=> D-Glyceraldehyde 3-phosphate. D-Glyceraldehyde 3-phosphate + Orthophosphate + NAD+ <=> 3-Phospho-D-glyceroyl phosphate + NADH + H+ (R01061, EC 1.2.1.12). Catalysed by glyceraldehyde 3-phosphate dehydrogenase (phosphorylating): gapA (AAHF05_08945), gap (AAHF05_10620), gap (AAHF05_12800).
(4) D-Glyceraldehyde 3-phosphate <=> Glycerone phosphate (R01015, EC 5.3.1.1). Catalysed by triosephosphate isomerase (TIM): tpiA (AAHF05_21955).
(5) D-Glyceraldehyde 3-phosphate + Glycerone phosphate <=> D-Fructose 1,6-bisphosphate. D-Fructose 1,6-bisphosphate <=> Glycerone phosphate + D-Glyceraldehyde 3-phosphate (R01068, EC 4.1.2.13). Catalysed by fructose-bisphosphate aldolase, class II: AAHF05_01690, fbaA (AAHF05_18585); fructose-bisphosphate aldolase, class I: fbaB (AAHF05_14630).
(6) D-Fructose 1,6-bisphosphate <=> D-Fructose 6-phosphate. D-Fructose 1,6-bisphosphate + H2O <=> D-Fructose 6-phosphate + Orthophosphate (R00762, EC 3.1.3.11). Catalysed by fructose-1,6-bisphosphatase II: glpX (AAHF05_21935); fructose-1,6-bisphosphatase I: fbp (AAHF05_02315).
(7) D-Fructose 6-phosphate + D-Glyceraldehyde 3-phosphate <=> D-Erythrose 4-phosphate + D-Xylulose 5-phosphate. Reaction R01067 (AAHF05_13615, AAHF05_13620, AAHF05_15365, AAHF05_15370, tkt), as in step 8 of reaction sequence 1.
(8) D-Erythrose 4-phosphate + Glycerone phosphate <=> Sedoheptulose 1,7-bisphosphate. Sedoheptulose 1,7-bisphosphate <=> Glycerone phosphate + D-Erythrose 4-phosphate (R01829, EC 4.1.2.13). Catalysed by fructose-bisphosphate aldolase, class II: AAHF05_01690, fbaA; fructose-bisphosphate aldolase, class I: fbaB.
(9) From the product of step 7: D-Erythrose 4-phosphate + D-Fructose 6-phosphate <=> Sedoheptulose 7-phosphate + D-Glyceraldehyde 3-phosphate. Reaction R08575 (tal), as in step 7 of reaction sequence 1.
(10) From the product of step 8: Sedoheptulose 1,7-bisphosphate <=> Sedoheptulose 7-phosphate. Reaction R01845.
(11) Sedoheptulose 7-phosphate + D-Glyceraldehyde 3-phosphate <=> D-Ribose 5-phosphate + D-Xylulose 5-phosphate. Reaction R01641 (AAHF05_13615, AAHF05_13620, AAHF05_15365, AAHF05_15370, tkt), as in step 6 of reaction sequence 1.
(12) D-Ribose 5-phosphate <=> D-Ribulose 5-phosphate. Reaction R01056 (rpiA), as in step 5 of reaction sequence 1.
(13) From the product of step 11: D-Xylulose 5-phosphate <=> D-Ribulose 5-phosphate. Reaction R01529 (rpe), as in step 4 of reaction sequence 1.
(14) D-Ribulose 5-phosphate <=> D-Ribulose 1,5-bisphosphate. ATP + D-Ribulose 5-phosphate <=> ADP + D-Ribulose 1,5-bisphosphate (R01523, EC 2.7.1.19). Catalysed by phosphoribulokinase: AAHF05_20715.

Reaction sequence 12 (genes listed for only part of it)
(1) Oxaloacetate + Acetyl-CoA <=> Citrate. Citrate + CoA <=> Acetyl-CoA + H2O + Oxaloacetate (R00351, EC 2.3.3.1). Catalysed by citrate synthase: AAHF05_06135.
(2) Citrate <=> cis-Aconitate. Reaction R01325 (acnB, acnA), as in step 11 of reaction sequence 10.
(3) cis-Aconitate <=> Isocitrate. Reaction R01900 (acnB, acnA), as in step 10 of reaction sequence 10.
(4) Isocitrate <=> Oxalosuccinate. Isocitrate + NADP+ <=> Oxalosuccinate + NADPH + H+ (R01899, EC 1.1.1.42). Catalysed by isocitrate dehydrogenase: icd.
(5) Oxalosuccinate <=> 2-Oxoglutarate. Oxalosuccinate <=> 2-Oxoglutarate + CO2 (R00268, EC 1.1.1.42). Catalysed by isocitrate dehydrogenase: icd.
(6) 2-Oxoglutarate <=> L-Glutamate. L-Glutamate + NADP+ + H2O <=> 2-Oxoglutarate + Ammonia + NADPH + H+ (R00248, EC 1.4.1.13, 1.4.1.4). Catalysed by glutamate dehydrogenase (NADP+): gdhA (AAHF05_08995); glutamate synthase (NADPH) large chain: gltB (AAHF05_20120); glutamate synthase (NADPH) small chain: gltD (AAHF05_20125).
(7) L-Glutamate <=> L-threo-3-Methylaspartate. L-threo-3-Methylaspartate <=> L-Glutamate (R00262, EC 5.4.99.1). Catalysed by methylaspartate mutase sigma subunit: glmS (AAHF05_07665); methylaspartate mutase epsilon subunit: AAHF05_07655.
(8) L-threo-3-Methylaspartate <=> Mesaconate. L-threo-3-Methylaspartate <=> Mesaconate + Ammonia (R03696, EC 4.3.1.2). Catalysed by methylaspartate ammonia-lyase: AAHF05_07650.
(9) Mesaconate <=> 2-Methylfumaryl-CoA. Reaction R10904.
(10) 2-Methylfumaryl-CoA <=> L-erythro-3-Methylmalyl-CoA. Reaction R05076.
(11) L-erythro-3-Methylmalyl-CoA <=> Glyoxylate. Reaction R00934.
(12) Glyoxylate + Acetyl-CoA <=> L-Malyl-CoA. Reaction R00473.
(13) L-Malyl-CoA <=> (S)-Malate. Reaction R10612.
(14) (S)-Malate <=> Oxaloacetate. Reaction R00342 (mdh), as in step 2 of reaction sequence 9.

Reaction sequence 13 (genes listed for only part of it)
(1) Oxaloacetate + Propanoyl-CoA <=> 2-Methylcitrate. Reaction R00931.
(2) 2-Methylcitrate <=> 2-Methyl-trans-aconitate. Reaction R11263.
(3) 2-Methyl-trans-aconitate <=> (Z)-But-2-ene-1,2,3-tricarboxylate. Reaction R11264.
(4) (Z)-But-2-ene-1,2,3-tricarboxylate <=> (2S,3R)-3-Hydroxybutane-1,2,3-tricarboxylate. (2S,3R)-3-Hydroxybutane-1,2,3-tricarboxylate <=> (Z)-But-2-ene-1,2,3-tricarboxylate + H2O (R04425, EC 4.2.1.99). Catalysed by aconitate hydratase 2 / 2-methylisocitrate dehydratase: acnB; aconitate hydratase A / 2-methylisocitrate dehydratase: acnA.
(5) (2S,3R)-3-Hydroxybutane-1,2,3-tricarboxylate <=> Succinate. (2S,3R)-3-Hydroxybutane-1,2,3-tricarboxylate <=> Pyruvate + Succinate (R00409, EC 4.1.3.30). Catalysed by isocitrate/methylisocitrate lyase: aceA (AAHF05_01220).
(6) Succinate <=> Fumarate. Reaction R02164 (sdhA, sdhB, sdhC, sdhD, frdA, frdB, frdC, frdD), as in step 6 of reaction sequence 10.
(7) Fumarate <=> (S)-Malate. Reaction R01082 (fumD, AAHF05_07625, fumA, fumC), as in step 5 of reaction sequence 10.
(8) (S)-Malate <=> Oxaloacetate. Reaction R00342 (mdh), as in step 2 of reaction sequence 9. Alternatively: (S)-Malate + Quinone <=> Oxaloacetate + Hydroquinone (R00361, EC 1.1.5.4). Catalysed by malate dehydrogenase (quinone): mqo (AAHF05_15095).

Reaction sequence 14 (genes listed for only part of it)
(1) L-Lysine <=> Cadaverine. L-Lysine <=> Cadaverine + CO2 (R00462, EC 4.1.1.18). Catalysed by lysine decarboxylase: AAHF05_04060, cadA (AAHF05_16830).
(2) Cadaverine <=> 5-Aminopentanal. Cadaverine + 2-Oxoglutarate <=> 5-Aminopentanal + L-Glutamate (R12214, EC 2.6.1.82). Catalysed by putrescine aminotransferase: ygjG (AAHF05_19445).
(3) 5-Aminopentanal <=> 5-Aminopentanoate. 5-Aminopentanal + NAD+ + H2O <=> 5-Aminopentanoate + NADH + H+ (R12215, EC 1.2.1.19). Catalysed by aminobutyraldehyde dehydrogenase: patD (AAHF05_11780).
(4) 5-Aminopentanoate <=> 5-Oxopentanoate. Reaction R02274.
(5) 5-Oxopentanoate <=> Glutarate. 5-Oxopentanoate + NAD+ + H2O <=> Glutarate + NADH + H+ (R02401, EC 1.2.1.20). Catalysed by succinate-semialdehyde dehydrogenase / glutarate-semialdehyde dehydrogenase: AAHF05_02775, AAHF05_20195.
(6) Glutarate + 2-Oxoglutarate <=> (S)-2-Hydroxyglutarate + Succinate. Reaction R12216.
(7) (S)-2-Hydroxyglutarate <=> 2-Oxoglutarate. Reaction R12217.

Reaction sequence 15 (genes listed for only part of it)
(1) L-Aspartate <=> 4-Phospho-L-aspartate. ATP + L-Aspartate <=> ADP + 4-Phospho-L-aspartate (R00480, EC 2.7.2.4). Catalysed by aspartate kinase: lysC (AAHF05_01270); bifunctional aspartokinase / homoserine dehydrogenase 1: thrA (AAHF05_03195); bifunctional aspartokinase / homoserine dehydrogenase 2: AAHF05_21865.
(2) 4-Phospho-L-aspartate <=> L-Aspartate 4-semialdehyde. L-Aspartate 4-semialdehyde + Orthophosphate + NADP+ <=> 4-Phospho-L-aspartate + NADPH + H+ (R02291, EC 1.2.1.11). Catalysed by aspartate-semialdehyde dehydrogenase: asd (AAHF05_10150), asd (AAHF05_21000).
(3) L-Aspartate 4-semialdehyde <=> L-2,4-Diaminobutanoate. L-Glutamate + L-Aspartate 4-semialdehyde <=> 2-Oxoglutarate + L-2,4-Diaminobutanoate (R06977, EC 2.6.1.76). Catalysed by diaminobutyrate-2-oxoglutarate transaminase: AAHF05_14730.
(4) L-2,4-Diaminobutanoate <=> N(gamma)-Acetyldiaminobutyrate. Reaction R06978.
(5) N(gamma)-Acetyldiaminobutyrate <=> Ectoine. Reaction R06979.

Further reactions
- Acetyl-CoA <=> Malonyl-CoA. ATP + Acetyl-CoA + HCO3- <=> ADP + Orthophosphate + Malonyl-CoA (R00742, EC 6.4.1.2). Catalysed by acetyl-CoA carboxylase, biotin carboxylase subunit: accC (AAHF05_20290); acetyl-CoA carboxylase carboxyl transferase subunit alpha: accA (AAHF05_04055); acetyl-CoA carboxylase carboxyl transferase subunit beta: accD (AAHF05_15495); acetyl-CoA carboxylase biotin carboxyl carrier protein: accB (AAHF05_20285).
- 3-Hydroxypropionyl-CoA <=> Propenoyl-CoA. 3-Hydroxypropionyl-CoA <=> Propenoyl-CoA + H2O (R03045, EC 4.2.1.17). Catalysed by enoyl-CoA hydratase: paaF; 3-hydroxyacyl-CoA dehydrogenase / enoyl-CoA hydratase / 3-hydroxybutyryl-CoA epimerase: fadJ; 3-hydroxyacyl-CoA dehydrogenase / enoyl-CoA hydratase / 3-hydroxybutyryl-CoA epimerase / enoyl-CoA isomerase: fadB.
- Crotonoyl-CoA <=> (S)-3-Hydroxybutanoyl-CoA. (S)-3-Hydroxybutanoyl-CoA <=> Crotonoyl-CoA + H2O (R03026, EC 4.2.1.17). Catalysed by enoyl-CoA hydratase: paaF; 3-hydroxyacyl-CoA dehydrogenase / enoyl-CoA hydratase / 3-hydroxybutyryl-CoA epimerase: fadJ; 3-hydroxyacyl-CoA dehydrogenase / enoyl-CoA hydratase / 3-hydroxybutyryl-CoA epimerase / enoyl-CoA isomerase: fadB.
- (S)-3-Hydroxybutanoyl-CoA <=> Acetoacetyl-CoA. (S)-3-Hydroxybutanoyl-CoA + NAD+ <=> Acetoacetyl-CoA + NADH + H+ (R01975, EC 1.1.1.35). Catalysed by 3-hydroxyacyl-CoA dehydrogenase / enoyl-CoA hydratase / 3-hydroxybutyryl-CoA epimerase: fadJ; 3-hydroxyacyl-CoA dehydrogenase / enoyl-CoA hydratase / 3-hydroxybutyryl-CoA epimerase / enoyl-CoA isomerase: fadB.
- Acetoacetyl-CoA <=> Acetyl-CoA. 2 Acetyl-CoA <=> CoA + Acetoacetyl-CoA (R00238, EC 2.3.1.16, 2.3.1.9). Catalysed by acetyl-CoA C-acetyltransferase: AAHF05_09270, AAHF05_18360; acetyl-CoA acyltransferase: fadI, fadA.
- 2-Hydroxymuconate <=> gamma-Oxalocrotonate (R03966, EC 5.3.2.6). Catalysed by 4-oxalocrotonate tautomerase: AAHF05_11620, pptA (AAHF05_11650).
- Acetaldehyde <=> Acetyl-CoA. Acetaldehyde + CoA + NAD+ <=> Acetyl-CoA + NADH + H+ (R00228, EC 1.2.1.10). Catalysed by acetaldehyde dehydrogenase / alcohol dehydrogenase: adhE (AAHF05_12345).
- 2-Hydroxy-5-methyl-cis,cis-muconate <=> 2-Oxo-5-methyl-cis-muconate (R05389, EC 5.3.2.6). Catalysed by 4-oxalocrotonate tautomerase: AAHF05_11620, pptA.
- L-Lysine <=> D-Lysine (R00460, EC 5.1.1.10). Catalysed by amino-acid racemase: AAHF05_18335.
- Delta1-Piperideine-2-carboxylate <=> L-Pipecolate. L-Pipecolate + NADP+ <=> Delta1-Piperideine-2-carboxylate + NADPH + H+ (R02203, EC 1.5.1.21). Catalysed by delta1-piperideine-2-carboxylate reductase: AAHF05_02905.
- 2-Oxoadipate <=> (R)-2-Hydroxyglutarate. 2-Oxoadipate + Oxygen <=> (R)-2-Hydroxyglutarate + CO2 (R13011, EC 1.13.11.93). Catalysed by 2-oxoadipate dioxygenase/decarboxylase: AAHF05_10765.
- Glycine <=> L-Serine. 5,10-Methylenetetrahydrofolate + Glycine + H2O <=> Tetrahydrofolate + L-Serine (R00945, EC 2.1.2.1). Catalysed by glycine hydroxymethyltransferase: glyA (AAHF05_16810).
- Hydroxypyruvate <=> D-Glycerate. D-Glycerate + NAD+ <=> Hydroxypyruvate + NADH + H+ (R01388, EC 1.1.1.81). Catalysed by glyoxylate/hydroxypyruvate/2-ketogluconate reductase: ghrB (AAHF05_00945); glyoxylate/hydroxypyruvate reductase: ghrA (AAHF05_08330).
- D-Glycerate <=> 2-Phospho-D-glycerate. D-Glycerate + ATP <=> 2-Phospho-D-glycerate + ADP (R08572, EC 2.7.1.165). Catalysed by glycerate 2-kinase: AAHF05_18085.
- 2-Phospho-D-glycerate <=> Phosphoenolpyruvate. 2-Phospho-D-glycerate <=> Phosphoenolpyruvate + H2O (R00658, EC 4.2.1.11). Catalysed by enolase 1/2/3: eno (AAHF05_18055).
- Acetate <=> Acetyl-CoA. ATP + Acetate + CoA <=> AMP + Diphosphate + Acetyl-CoA (R00235, EC 6.2.1.1). Catalysed by acetyl-CoA synthetase: acs (AAHF05_01655).
- CO2 <=> Formate. CO2 + Hydrogen <=> Formate (R12754, EC 1.17.98.5). Catalysed by formate dehydrogenase (hydrogenase) / hydrogen-dependent carbon dioxide reductase: fdhF (AAHF05_01675), fdhF (AAHF05_09380).
- 10-Formyltetrahydrofolate <=> 5,10-Methenyltetrahydrofolate. 5,10-Methenyltetrahydrofolate + H2O <=> 10-Formyltetrahydrofolate + H+ (R01655, EC 3.5.4.9). Catalysed by methylenetetrahydrofolate dehydrogenase (NADP+) / methenyltetrahydrofolate cyclohydrolase: folD (AAHF05_05235).
- 5,10-Methenyltetrahydrofolate <=> 5,10-Methylenetetrahydrofolate. 5,10-Methylenetetrahydrofolate + NADP+ <=> 5,10-Methenyltetrahydrofolate + NADPH (R01220, EC 1.5.1.5). Catalysed by methylenetetrahydrofolate dehydrogenase (NADP+) / methenyltetrahydrofolate cyclohydrolase: folD.
- 5,10-Methylenetetrahydrofolate <=> 5-Methyltetrahydrofolate. 5-Methyltetrahydrofolate + NAD+ <=> 5,10-Methylenetetrahydrofolate + NADH + H+ (R07168, EC 1.5.1.54). Catalysed by methylenetetrahydrofolate reductase (NADH): metF (AAHF05_21860).
- (2R)-3-Sulfolactate <=> 3-Sulfopyruvate. (2R)-3-Sulfolactate + NAD+ <=> 3-Sulfopyruvate + NADH + H+ (R07136, EC 1.1.1.37). Catalysed by malate dehydrogenase: mdh.
- D-Galactonate <=> 2-Dehydro-3-deoxy-D-galactonate. D-Galactonate <=> 2-Dehydro-3-deoxy-D-galactonate + H2O (R03033, EC 4.2.1.6). Catalysed by galactonate dehydratase: dgoD (AAHF05_00055).
- 3-Oxopropanoate <=> Acetyl-CoA. 3-Oxopropanoate + CoA + NAD+ <=> Acetyl-CoA + CO2 + NADH + H+ (R00705, EC 1.2.1.18, 1.2.1.27). Catalysed by malonate-semialdehyde dehydrogenase (acetylating) / methylmalonate-semialdehyde dehydrogenase: AAHF05_16545.
- 3-Oxopropanoate <=> Acetyl-CoA. 3-Oxopropanoate + CoA + NADP+ <=> Acetyl-CoA + CO2 + NADPH + H+ (R00706, EC 1.2.1.18). Catalysed by malonate-semialdehyde dehydrogenase (acetylating) / methylmalonate-semialdehyde dehydrogenase: AAHF05_16545.
- D-Fructose 6-phosphate <=> D-Fructose 1,6-bisphosphate. ATP + D-Fructose 6-phosphate <=> ADP + D-Fructose 1,6-bisphosphate (R00756, EC 2.7.1.11). Catalysed by 6-phosphofructokinase 1: pfkA (AAHF05_21975); 6-phosphofructokinase 2: pfkB (AAHF05_09170).
- 6-Phospho-D-gluconate <=> 2-Dehydro-3-deoxy-6-phospho-D-gluconate. 6-Phospho-D-gluconate <=> 2-Dehydro-3-deoxy-6-phospho-D-gluconate + H2O (R02036, EC 4.2.1.12). Catalysed by phosphogluconate dehydratase: edd (AAHF05_13155).
- Oxaloacetate <=> Phosphoenolpyruvate. ATP + Oxaloacetate <=> ADP + Phosphoenolpyruvate + CO2 (R00341, EC 4.1.1.49). Catalysed by phosphoenolpyruvate carboxykinase (ATP): pckA (AAHF05_20875).
- (S)-Malate <=> Pyruvate + CO2. (S)-Malate + NADP+ <=> Pyruvate + CO2 + NADPH + H+ (R00216, EC 1.1.1.40). Catalysed by malate dehydrogenase (oxaloacetate-decarboxylating)(NADP+): maeB (AAHF05_16270).
- Acetaldehyde <=> Acetate. Acetaldehyde + NAD+ + H2O <=> Acetate + NADH + H+ (R00710, EC 1.2.1.3). Catalysed by aldehyde dehydrogenase (NAD+): AAHF05_02690.
- Acetaldehyde <=> Acetate. Acetaldehyde + NADP+ + H2O <=> Acetate + NADPH + H+ (R00711, EC 1.2.1.-). Catalysed by aldehyde dehydrogenase: aldB (AAHF05_00760).
- Glycolate <=> Glyoxylate. Glycolate + NADP+ <=> Glyoxylate + NADPH + H+ (R00465, EC 1.1.1.79). Catalysed by glyoxylate/hydroxypyruvate/2-ketogluconate reductase: ghrB; glyoxylate/hydroxypyruvate reductase: ghrA.
- (S)-Malate <=> Glyoxylate. (S)-Malate + CoA <=> Acetyl-CoA + H2O + Glyoxylate (R00472, EC 2.3.3.9). Catalysed by malate synthase: aceB (AAHF05_01215).
- Pyruvate <=> Phosphoenolpyruvate. ATP + Pyruvate <=> ADP + Phosphoenolpyruvate (R00200, EC 2.7.1.40). Catalysed by pyruvate kinase: pykF (AAHF05_09450), pyk (AAHF05_13170).
- Pyruvate <=> Acetyl-CoA. Pyruvate + CoA + NAD+ <=> Acetyl-CoA + CO2 + NADH + H+ (R00209, EC 1.2.1.104). Catalysed by pyruvate dehydrogenase E1 component: aceE (AAHF05_03700); dihydrolipoyl dehydrogenase: lpdA (AAHF05_03710); pyruvate dehydrogenase E2 component (dihydrolipoyllysine-residue acetyltransferase): aceF (AAHF05_03705).
- Pyruvate <=> Acetyl-CoA. Acetyl-CoA + Formate <=> CoA + Pyruvate (R00212, EC 2.3.1.54). Catalysed by formate C-acetyltransferase: pflB (AAHF05_07245), pflB (AAHF05_19610).

Name of this pathway: Microbial metabolism in diverse environments - Enterobacter adelaidei
KEGG pathway eax01120
Class: Pathway map
